Fructose and mannose metabolism in Homo sapiens
Subsystem of biomass (sysbiolux/ISB705MetabolicNetworkModeling), a genome-scale metabolic model of Homo sapiens. It holds 14 reactions and 26 genes.

1. Hexokinase, EC 2.7.1.1
   Deoxyadenosine triphosphate + D-Mannose => Hydrogen Ion + dADP + Mannose 6-phosphate  (cytosol)
   Genes: HK1 or HK2 or HK3

2. GTP:Alpha-D-Mannose-1-Phosphate Guanylyltransferase, EC 2.7.7.13
   Hydrogen Ion + Guanosine triphosphate + D-Mannose 1-phosphate => Pyrophosphate + Guanosine diphosphate mannose  (cytosol)
   Genes: GMPPA or GMPPB

3. GDP-D-Mannose Dehydratase, EC 4.2.1.47
   Guanosine diphosphate mannose => H2O + GDP-4-Dehydro-6-deoxy-D-mannose  (cytosol)
   Genes: GMDS

4. GDP-L-Fucose Synthase, EC 1.1.1.271
   Hydrogen Ion + NADPH + GDP-4-Dehydro-6-deoxy-D-mannose => NADP + GDP-L-fucose  (cytosol)
   Genes: GFUS

5. Aldehyde Reductase, EC 1.1.1.21
   NAD + Sorbitol <=> Hydrogen Ion + NADH + D-Glucose  (cytosol)

6. D-Sorbitol Reductase, EC 1.1.1.21
   Hydrogen Ion + NADPH + D-Glucose => NADP + Sorbitol  (cytosol)
   Genes: AKR7A2 or AKR1A1 or AKR1B1 or AKR1A1

7. D-Sorbitol Dehydrogenase (D-Fructose Producing), EC 1.1.1.14, 1.1.1.15
   NAD + Sorbitol => Hydrogen Ion + NADH + D-Fructose  (cytosol)
   Genes: SORD

8. Ketohexokinase, EC 2.7.1.3
   ATP + D-Fructose => Hydrogen Ion + ADP + Fructose 1-phosphate  (cytosol)
   Genes: KHK or KHK

9. D-Fructose 1-Phosphate D-Glyceraldehyde-3-Phosphate-Lyase, EC 4.1.2.13
   Fructose 1-phosphate <=> Dihydroxyacetone phosphate + Glyceraldehyde  (cytosol)
   Genes: ALDOA or ALDOA or ALDOA or ALDOB or ALDOC

10. Mannose-6-Phosphate Isomerase, EC 5.3.1.8
   Mannose 6-phosphate <=> Fructose 6-phosphate  (cytosol)
   Genes: MPI

11. 6-Phosphofructo-2-Kinase, EC 2.7.1.105
   ATP + Fructose 6-phosphate => Hydrogen Ion + ADP + "D-Fructose 2,6-bisphosphate"  (cytosol)
   Genes: PFKFB4 or PFKFB1 or PFKFB3 or PFKFB2

12. "Fructose-2, 6-Bisphosphate 2-Phosphatase", EC 3.1.3.46
   H2O + "D-Fructose 2,6-bisphosphate" => Phosphate + Fructose 6-phosphate  (cytosol)
   Genes: FBP1 or PFKFB4 or PFKFB1 or PFKFB3 or PFKFB2 or FBP2

13. UTP:D-Fructose-6-Phosphate 1-Phosphotransferase
   Fructose 6-phosphate + Uridine triphosphate => Hydrogen Ion + Uridine 5'-diphosphate + "Fructose 1,6-bisphosphate"  (cytosol)
   Genes: PFKL

14. Phosphomannomutase, EC 5.4.2.8
   D-Mannose 1-phosphate <=> Mannose 6-phosphate  (cytosol)
   Genes: PMM1 or PGM2 or PMM2

Genes: FBP1, PFKFB4, PFKFB1, PFKFB3, PFKFB2, FBP2, KHK, SORD, PFKL, GMPPA, GMPPB, HK1, HK2, HK3, ALDOA, ALDOB, ALDOC, GMDS, MPI, PMM1, PGM2, PMM2, GFUS, AKR7A2, AKR1A1, AKR1B1